One subsystem of Model Exported from COBRA Toolbox (emilpaulitz/PCM), a genome-scale metabolic model of an organism or community that the file does not name: 796 reactions and 101 genes (part 7 of 10).

564. photosystem II, EC 1.10.3.9
   2 H2O, water [chloroplast] + 4 H+, proton [chloroplast] + 4 Photon [chloroplast] + 2 Plastoquinone-9 [chloroplast] -> O2, oxygen [chloroplast] + 4 H+, proton [thylakoidLumen] + 2 Plastoquinol-9 [chloroplast]
   Genes: ATws_4_CG10240 and ATws_4_CG10590 and ATws_4_CG10720 and ATws_4_CG11260 and AtCg00070 and AtCg00080 and AtCg00220 and AtCg00270 and AtCg00300 and AtCg00550 and AtCg00560 and AtCg00570 and AtCg00580 and AtCg00690 and AtCg00700 and ATws_4_1G15590 and ATws_4_1G43070 and ATws_4_1G60760 and ATws_4_1G71530 and ATws_4_2G14110 and ATws_4_2G29430 and ATws_4_3G30190 and ATws_4_4G28450 and ATws_4_5G64980

565. photosystem II, EC 1.10.3.9
   2 H2O, water [chloroplast] + 4 H+, proton [chloroplast] + 4 Photon [chloroplast] + 2 Plastoquinone-9 [chloroplast] -> O2, oxygen [chloroplast] + 4 H+, proton [thylakoidLumen] + 2 Plastoquinol-9 [chloroplast]
   Genes: ATws_4_CG10110 and ATws_4_CG10400 and ATws_4_CG10710 and ATws_4_CG10830 and AtCg00070 and AtCg00080 and AtCg00220 and AtCg00270 and AtCg00300 and AtCg00550 and AtCg00560 and AtCg00570 and AtCg00580 and AtCg00690 and AtCg00700 and ATws_4_1G15590 and ATws_4_1G43070 and ATws_4_1G60760 and ATws_4_1G71530 and ATws_4_2G14110 and ATws_4_2G29430 and ATws_4_3G30190 and ATws_4_3G46140 and ATws_4_4G28450

566. photosystem II, EC 1.10.3.9
   2 H2O, water [chloroplast] + 4 H+, proton [chloroplast] + 4 Photon [chloroplast] + 2 Plastoquinone-9 [chloroplast] -> O2, oxygen [chloroplast] + 4 H+, proton [thylakoidLumen] + 2 Plastoquinol-9 [chloroplast]
   Genes: ATws_4_CG10110 and ATws_4_CG10290 and ATws_4_CG10820 and ATws_4_CG10830 and AtCg00070 and AtCg00080 and AtCg00220 and AtCg00270 and AtCg00300 and AtCg00550 and AtCg00560 and AtCg00570 and AtCg00580 and AtCg00690 and AtCg00700 and ATws_4_1G15590 and ATws_4_1G43070 and ATws_4_1G60760 and ATws_4_1G71530 and ATws_4_2G14110 and ATws_4_2G29430 and ATws_4_3G30190 and ATws_4_3G46140 and ATws_4_4G28450

567. photosystem II, EC 1.10.3.9
   2 H2O, water [chloroplast] + 4 H+, proton [chloroplast] + 4 Photon [chloroplast] + 2 Plastoquinone-9 [chloroplast] -> O2, oxygen [chloroplast] + 4 H+, proton [thylakoidLumen] + 2 Plastoquinol-9 [chloroplast]
   Genes: ATws_4_CG10180 and ATws_4_CG10400 and ATws_4_CG10710 and ATws_4_CG10720 and AtCg00070 and AtCg00080 and AtCg00220 and AtCg00270 and AtCg00300 and AtCg00550 and AtCg00560 and AtCg00570 and AtCg00580 and AtCg00690 and AtCg00700 and ATws_4_1G15590 and ATws_4_1G43070 and ATws_4_1G60760 and ATws_4_1G71530 and ATws_4_2G14110 and ATws_4_2G29430 and ATws_4_3G30190 and ATws_4_3G46140 and ATws_4_4G28450

568. photosystem II, EC 1.10.3.9
   2 H2O, water [chloroplast] + 4 H+, proton [chloroplast] + 4 Photon [chloroplast] + 2 Plastoquinone-9 [chloroplast] -> O2, oxygen [chloroplast] + 4 H+, proton [thylakoidLumen] + 2 Plastoquinol-9 [chloroplast]
   Genes: ATws_4_CG10180 and ATws_4_CG10290 and ATws_4_CG10720 and ATws_4_CG10820 and AtCg00070 and AtCg00080 and AtCg00220 and AtCg00270 and AtCg00300 and AtCg00550 and AtCg00560 and AtCg00570 and AtCg00580 and AtCg00690 and AtCg00700 and ATws_4_1G15590 and ATws_4_1G43070 and ATws_4_1G60760 and ATws_4_1G71530 and ATws_4_2G14110 and ATws_4_2G29430 and ATws_4_3G30190 and ATws_4_3G46140 and ATws_4_4G28450

569. photosystem II, EC 1.10.3.9
   2 H2O, water [chloroplast] + 4 H+, proton [chloroplast] + 4 Photon [chloroplast] + 2 Plastoquinone-9 [chloroplast] -> O2, oxygen [chloroplast] + 4 H+, proton [thylakoidLumen] + 2 Plastoquinol-9 [chloroplast]
   Genes: ATws_4_CG10180 and ATws_4_CG10290 and ATws_4_CG10710 and ATws_4_CG10830 and AtCg00070 and AtCg00080 and AtCg00220 and AtCg00270 and AtCg00300 and AtCg00550 and AtCg00560 and AtCg00570 and AtCg00580 and AtCg00690 and AtCg00700 and ATws_4_1G15590 and ATws_4_1G43070 and ATws_4_1G60760 and ATws_4_1G71530 and ATws_4_2G14110 and ATws_4_2G29430 and ATws_4_3G30190 and ATws_4_3G46140 and ATws_4_4G28450

570. photosystem II, EC 1.10.3.9
   2 H2O, water [chloroplast] + 4 H+, proton [chloroplast] + 4 Photon [chloroplast] + 2 Plastoquinone-9 [chloroplast] -> O2, oxygen [chloroplast] + 4 H+, proton [thylakoidLumen] + 2 Plastoquinol-9 [chloroplast]
   Genes: ATws_4_CG10180 and ATws_4_CG10400 and ATws_4_CG10590 and ATws_4_CG10830 and AtCg00070 and AtCg00080 and AtCg00220 and AtCg00270 and AtCg00300 and AtCg00550 and AtCg00560 and AtCg00570 and AtCg00580 and AtCg00690 and AtCg00700 and ATws_4_1G15590 and ATws_4_1G43070 and ATws_4_1G60760 and ATws_4_1G71530 and ATws_4_2G14110 and ATws_4_2G29430 and ATws_4_3G30190 and ATws_4_3G46140 and ATws_4_4G28450

571. photosystem II, EC 1.10.3.9
   2 H2O, water [chloroplast] + 4 H+, proton [chloroplast] + 4 Photon [chloroplast] + 2 Plastoquinone-9 [chloroplast] -> O2, oxygen [chloroplast] + 4 H+, proton [thylakoidLumen] + 2 Plastoquinol-9 [chloroplast]
   Genes: ATws_4_CG10110 and ATws_4_CG10240 and ATws_4_CG10820 and ATws_4_CG10830 and AtCg00070 and AtCg00080 and AtCg00220 and AtCg00270 and AtCg00300 and AtCg00550 and AtCg00560 and AtCg00570 and AtCg00580 and AtCg00690 and AtCg00700 and ATws_4_1G15590 and ATws_4_1G43070 and ATws_4_1G60760 and ATws_4_1G71530 and ATws_4_2G14110 and ATws_4_2G29430 and ATws_4_3G30190 and ATws_4_3G46140 and ATws_4_4G28450

572. photosystem II, EC 1.10.3.9
   2 H2O, water [chloroplast] + 4 H+, proton [chloroplast] + 4 Photon [chloroplast] + 2 Plastoquinone-9 [chloroplast] -> O2, oxygen [chloroplast] + 4 H+, proton [thylakoidLumen] + 2 Plastoquinol-9 [chloroplast]
   Genes: ATws_4_CG10030 and ATws_4_CG10400 and ATws_4_CG10720 and ATws_4_CG10820 and AtCg00070 and AtCg00080 and AtCg00220 and AtCg00270 and AtCg00300 and AtCg00550 and AtCg00560 and AtCg00570 and AtCg00580 and AtCg00690 and AtCg00700 and ATws_4_1G15590 and ATws_4_1G43070 and ATws_4_1G60760 and ATws_4_1G71530 and ATws_4_2G14110 and ATws_4_2G29430 and ATws_4_3G30190 and ATws_4_3G46140 and ATws_4_4G28450

573. photosystem II, EC 1.10.3.9
   2 H2O, water [chloroplast] + 4 H+, proton [chloroplast] + 4 Photon [chloroplast] + 2 Plastoquinone-9 [chloroplast] -> O2, oxygen [chloroplast] + 4 H+, proton [thylakoidLumen] + 2 Plastoquinol-9 [chloroplast]
   Genes: ATws_4_CG10030 and ATws_4_CG10400 and ATws_4_CG10710 and ATws_4_CG10830 and AtCg00070 and AtCg00080 and AtCg00220 and AtCg00270 and AtCg00300 and AtCg00550 and AtCg00560 and AtCg00570 and AtCg00580 and AtCg00690 and AtCg00700 and ATws_4_1G15590 and ATws_4_1G43070 and ATws_4_1G60760 and ATws_4_1G71530 and ATws_4_2G14110 and ATws_4_2G29430 and ATws_4_3G30190 and ATws_4_3G46140 and ATws_4_4G28450

574. photosystem II, EC 1.10.3.9
   2 H2O, water [chloroplast] + 4 H+, proton [chloroplast] + 4 Photon [chloroplast] + 2 Plastoquinone-9 [chloroplast] -> O2, oxygen [chloroplast] + 4 H+, proton [thylakoidLumen] + 2 Plastoquinol-9 [chloroplast]
   Genes: ATws_4_CG10030 and ATws_4_CG10290 and ATws_4_CG10820 and ATws_4_CG10830 and AtCg00070 and AtCg00080 and AtCg00220 and AtCg00270 and AtCg00300 and AtCg00550 and AtCg00560 and AtCg00570 and AtCg00580 and AtCg00690 and AtCg00700 and ATws_4_1G15590 and ATws_4_1G43070 and ATws_4_1G60760 and ATws_4_1G71530 and ATws_4_2G14110 and ATws_4_2G29430 and ATws_4_3G30190 and ATws_4_3G46140 and ATws_4_4G28450

575. photosystem II, EC 1.10.3.9
   2 H2O, water [chloroplast] + 4 H+, proton [chloroplast] + 4 Photon [chloroplast] + 2 Plastoquinone-9 [chloroplast] -> O2, oxygen [chloroplast] + 4 H+, proton [thylakoidLumen] + 2 Plastoquinol-9 [chloroplast]
   Genes: ATws_4_CG10180 and ATws_4_CG10400 and ATws_4_CG10820 and ATws_4_CG10830 and AtCg00070 and AtCg00080 and AtCg00220 and AtCg00270 and AtCg00300 and AtCg00550 and AtCg00560 and AtCg00570 and AtCg00580 and AtCg00690 and AtCg00700 and ATws_4_1G15590 and ATws_4_1G43070 and ATws_4_1G60760 and ATws_4_1G71530 and ATws_4_2G14110 and ATws_4_2G29430 and ATws_4_3G30190 and ATws_4_4G28450 and ATws_4_5G64980

576. photosystem II, EC 1.10.3.9
   2 H2O, water [chloroplast] + 4 H+, proton [chloroplast] + 4 Photon [chloroplast] + 2 Plastoquinone-9 [chloroplast] -> O2, oxygen [chloroplast] + 4 H+, proton [thylakoidLumen] + 2 Plastoquinol-9 [chloroplast]
   Genes: ATws_4_CG10180 and ATws_4_CG10240 and ATws_4_CG10720 and ATws_4_CG10820 and AtCg00070 and AtCg00080 and AtCg00220 and AtCg00270 and AtCg00300 and AtCg00550 and AtCg00560 and AtCg00570 and AtCg00580 and AtCg00690 and AtCg00700 and ATws_4_1G15590 and ATws_4_1G43070 and ATws_4_1G60760 and ATws_4_1G71530 and ATws_4_2G14110 and ATws_4_2G29430 and ATws_4_3G30190 and ATws_4_3G46140 and ATws_4_4G28450

577. photosystem II, EC 1.10.3.9
   2 H2O, water [chloroplast] + 4 H+, proton [chloroplast] + 4 Photon [chloroplast] + 2 Plastoquinone-9 [chloroplast] -> O2, oxygen [chloroplast] + 4 H+, proton [thylakoidLumen] + 2 Plastoquinol-9 [chloroplast]
   Genes: ATws_4_CG10180 and ATws_4_CG10240 and ATws_4_CG10710 and ATws_4_CG10830 and AtCg00070 and AtCg00080 and AtCg00220 and AtCg00270 and AtCg00300 and AtCg00550 and AtCg00560 and AtCg00570 and AtCg00580 and AtCg00690 and AtCg00700 and ATws_4_1G15590 and ATws_4_1G43070 and ATws_4_1G60760 and ATws_4_1G71530 and ATws_4_2G14110 and ATws_4_2G29430 and ATws_4_3G30190 and ATws_4_3G46140 and ATws_4_4G28450

578. photosystem II, EC 1.10.3.9
   2 H2O, water [chloroplast] + 4 H+, proton [chloroplast] + 4 Photon [chloroplast] + 2 Plastoquinone-9 [chloroplast] -> O2, oxygen [chloroplast] + 4 H+, proton [thylakoidLumen] + 2 Plastoquinol-9 [chloroplast]
   Genes: ATws_4_CG10110 and ATws_4_CG10400 and ATws_4_CG10710 and ATws_4_CG10720 and AtCg00070 and AtCg00080 and AtCg00220 and AtCg00270 and AtCg00300 and AtCg00550 and AtCg00560 and AtCg00570 and AtCg00580 and AtCg00690 and AtCg00700 and ATws_4_1G15590 and ATws_4_1G43070 and ATws_4_1G60760 and ATws_4_1G71530 and ATws_4_2G14110 and ATws_4_2G29430 and ATws_4_3G30190 and ATws_4_3G46140 and ATws_4_4G28450

579. photosystem II, EC 1.10.3.9
   2 H2O, water [chloroplast] + 4 H+, proton [chloroplast] + 4 Photon [chloroplast] + 2 Plastoquinone-9 [chloroplast] -> O2, oxygen [chloroplast] + 4 H+, proton [thylakoidLumen] + 2 Plastoquinol-9 [chloroplast]
   Genes: ATws_4_CG10110 and ATws_4_CG10290 and ATws_4_CG10720 and ATws_4_CG10820 and AtCg00070 and AtCg00080 and AtCg00220 and AtCg00270 and AtCg00300 and AtCg00550 and AtCg00560 and AtCg00570 and AtCg00580 and AtCg00690 and AtCg00700 and ATws_4_1G15590 and ATws_4_1G43070 and ATws_4_1G60760 and ATws_4_1G71530 and ATws_4_2G14110 and ATws_4_2G29430 and ATws_4_3G30190 and ATws_4_3G46140 and ATws_4_4G28450

580. photosystem II, EC 1.10.3.9
   2 H2O, water [chloroplast] + 4 H+, proton [chloroplast] + 4 Photon [chloroplast] + 2 Plastoquinone-9 [chloroplast] -> O2, oxygen [chloroplast] + 4 H+, proton [thylakoidLumen] + 2 Plastoquinol-9 [chloroplast]
   Genes: ATws_4_CG10110 and ATws_4_CG10290 and ATws_4_CG10710 and ATws_4_CG10830 and AtCg00070 and AtCg00080 and AtCg00220 and AtCg00270 and AtCg00300 and AtCg00550 and AtCg00560 and AtCg00570 and AtCg00580 and AtCg00690 and AtCg00700 and ATws_4_1G15590 and ATws_4_1G43070 and ATws_4_1G60760 and ATws_4_1G71530 and ATws_4_2G14110 and ATws_4_2G29430 and ATws_4_3G30190 and ATws_4_3G46140 and ATws_4_4G28450

581. photosystem II, EC 1.10.3.9
   2 H2O, water [chloroplast] + 4 H+, proton [chloroplast] + 4 Photon [chloroplast] + 2 Plastoquinone-9 [chloroplast] -> O2, oxygen [chloroplast] + 4 H+, proton [thylakoidLumen] + 2 Plastoquinol-9 [chloroplast]
   Genes: ATws_4_CG10110 and ATws_4_CG10400 and ATws_4_CG10590 and ATws_4_CG10830 and AtCg00070 and AtCg00080 and AtCg00220 and AtCg00270 and AtCg00300 and AtCg00550 and AtCg00560 and AtCg00570 and AtCg00580 and AtCg00690 and AtCg00700 and ATws_4_1G15590 and ATws_4_1G43070 and ATws_4_1G60760 and ATws_4_1G71530 and ATws_4_2G14110 and ATws_4_2G29430 and ATws_4_3G30190 and ATws_4_3G46140 and ATws_4_4G28450

582. photosystem II, EC 1.10.3.9
   2 H2O, water [chloroplast] + 4 H+, proton [chloroplast] + 4 Photon [chloroplast] + 2 Plastoquinone-9 [chloroplast] -> O2, oxygen [chloroplast] + 4 H+, proton [thylakoidLumen] + 2 Plastoquinol-9 [chloroplast]
   Genes: ATws_4_CG10030 and ATws_4_CG10240 and ATws_4_CG10820 and ATws_4_CG10830 and AtCg00070 and AtCg00080 and AtCg00220 and AtCg00270 and AtCg00300 and AtCg00550 and AtCg00560 and AtCg00570 and AtCg00580 and AtCg00690 and AtCg00700 and ATws_4_1G15590 and ATws_4_1G43070 and ATws_4_1G60760 and ATws_4_1G71530 and ATws_4_2G14110 and ATws_4_2G29430 and ATws_4_3G30190 and ATws_4_3G46140 and ATws_4_4G28450

583. photosystem II, EC 1.10.3.9
   2 H2O, water [chloroplast] + 4 H+, proton [chloroplast] + 4 Photon [chloroplast] + 2 Plastoquinone-9 [chloroplast] -> O2, oxygen [chloroplast] + 4 H+, proton [thylakoidLumen] + 2 Plastoquinol-9 [chloroplast]
   Genes: ATws_4_CG10180 and ATws_4_CG10290 and ATws_4_CG10710 and ATws_4_CG10720 and AtCg00070 and AtCg00080 and AtCg00220 and AtCg00270 and AtCg00300 and AtCg00550 and AtCg00560 and AtCg00570 and AtCg00580 and AtCg00690 and AtCg00700 and ATws_4_1G15590 and ATws_4_1G43070 and ATws_4_1G60760 and ATws_4_1G71530 and ATws_4_2G14110 and ATws_4_2G29430 and ATws_4_3G30190 and ATws_4_3G46140 and ATws_4_4G28450

584. photosystem II, EC 1.10.3.9
   2 H2O, water [chloroplast] + 4 H+, proton [chloroplast] + 4 Photon [chloroplast] + 2 Plastoquinone-9 [chloroplast] -> O2, oxygen [chloroplast] + 4 H+, proton [thylakoidLumen] + 2 Plastoquinol-9 [chloroplast]
   Genes: ATws_4_CG10180 and ATws_4_CG10400 and ATws_4_CG10590 and ATws_4_CG10720 and AtCg00070 and AtCg00080 and AtCg00220 and AtCg00270 and AtCg00300 and AtCg00550 and AtCg00560 and AtCg00570 and AtCg00580 and AtCg00690 and AtCg00700 and ATws_4_1G15590 and ATws_4_1G43070 and ATws_4_1G60760 and ATws_4_1G71530 and ATws_4_2G14110 and ATws_4_2G29430 and ATws_4_3G30190 and ATws_4_3G46140 and ATws_4_4G28450

585. photosystem II, EC 1.10.3.9
   2 H2O, water [chloroplast] + 4 H+, proton [chloroplast] + 4 Photon [chloroplast] + 2 Plastoquinone-9 [chloroplast] -> O2, oxygen [chloroplast] + 4 H+, proton [thylakoidLumen] + 2 Plastoquinol-9 [chloroplast]
   Genes: ATws_4_CG10180 and ATws_4_CG10290 and ATws_4_CG10590 and ATws_4_CG10830 and AtCg00070 and AtCg00080 and AtCg00220 and AtCg00270 and AtCg00300 and AtCg00550 and AtCg00560 and AtCg00570 and AtCg00580 and AtCg00690 and AtCg00700 and ATws_4_1G15590 and ATws_4_1G43070 and ATws_4_1G60760 and ATws_4_1G71530 and ATws_4_2G14110 and ATws_4_2G29430 and ATws_4_3G30190 and ATws_4_3G46140 and ATws_4_4G28450

586. photosystem II, EC 1.10.3.9
   2 H2O, water [chloroplast] + 4 H+, proton [chloroplast] + 4 Photon [chloroplast] + 2 Plastoquinone-9 [chloroplast] -> O2, oxygen [chloroplast] + 4 H+, proton [thylakoidLumen] + 2 Plastoquinol-9 [chloroplast]
   Genes: ATws_4_CG10110 and ATws_4_CG10400 and ATws_4_CG10820 and ATws_4_CG10830 and AtCg00070 and AtCg00080 and AtCg00220 and AtCg00270 and AtCg00300 and AtCg00550 and AtCg00560 and AtCg00570 and AtCg00580 and AtCg00690 and AtCg00700 and ATws_4_1G15590 and ATws_4_1G43070 and ATws_4_1G60760 and ATws_4_1G71530 and ATws_4_2G14110 and ATws_4_2G29430 and ATws_4_3G30190 and ATws_4_4G28450 and ATws_4_5G64980

587. photosystem II, EC 1.10.3.9
   2 H2O, water [chloroplast] + 4 H+, proton [chloroplast] + 4 Photon [chloroplast] + 2 Plastoquinone-9 [chloroplast] -> O2, oxygen [chloroplast] + 4 H+, proton [thylakoidLumen] + 2 Plastoquinol-9 [chloroplast]
   Genes: ATws_4_CG10110 and ATws_4_CG10240 and ATws_4_CG10720 and ATws_4_CG10820 and AtCg00070 and AtCg00080 and AtCg00220 and AtCg00270 and AtCg00300 and AtCg00550 and AtCg00560 and AtCg00570 and AtCg00580 and AtCg00690 and AtCg00700 and ATws_4_1G15590 and ATws_4_1G43070 and ATws_4_1G60760 and ATws_4_1G71530 and ATws_4_2G14110 and ATws_4_2G29430 and ATws_4_3G30190 and ATws_4_3G46140 and ATws_4_4G28450

588. photosystem II, EC 1.10.3.9
   2 H2O, water [chloroplast] + 4 H+, proton [chloroplast] + 4 Photon [chloroplast] + 2 Plastoquinone-9 [chloroplast] -> O2, oxygen [chloroplast] + 4 H+, proton [thylakoidLumen] + 2 Plastoquinol-9 [chloroplast]
   Genes: ATws_4_CG10110 and ATws_4_CG10240 and ATws_4_CG10710 and ATws_4_CG10830 and AtCg00070 and AtCg00080 and AtCg00220 and AtCg00270 and AtCg00300 and AtCg00550 and AtCg00560 and AtCg00570 and AtCg00580 and AtCg00690 and AtCg00700 and ATws_4_1G15590 and ATws_4_1G43070 and ATws_4_1G60760 and ATws_4_1G71530 and ATws_4_2G14110 and ATws_4_2G29430 and ATws_4_3G30190 and ATws_4_3G46140 and ATws_4_4G28450

589. photosystem II, EC 1.10.3.9
   2 H2O, water [chloroplast] + 4 H+, proton [chloroplast] + 4 Photon [chloroplast] + 2 Plastoquinone-9 [chloroplast] -> O2, oxygen [chloroplast] + 4 H+, proton [thylakoidLumen] + 2 Plastoquinol-9 [chloroplast]
   Genes: ATws_4_CG10030 and ATws_4_CG10400 and ATws_4_CG10710 and ATws_4_CG10720 and AtCg00070 and AtCg00080 and AtCg00220 and AtCg00270 and AtCg00300 and AtCg00550 and AtCg00560 and AtCg00570 and AtCg00580 and AtCg00690 and AtCg00700 and ATws_4_1G15590 and ATws_4_1G43070 and ATws_4_1G60760 and ATws_4_1G71530 and ATws_4_2G14110 and ATws_4_2G29430 and ATws_4_3G30190 and ATws_4_3G46140 and ATws_4_4G28450

590. photosystem II, EC 1.10.3.9
   2 H2O, water [chloroplast] + 4 H+, proton [chloroplast] + 4 Photon [chloroplast] + 2 Plastoquinone-9 [chloroplast] -> O2, oxygen [chloroplast] + 4 H+, proton [thylakoidLumen] + 2 Plastoquinol-9 [chloroplast]
   Genes: ATws_4_CG10030 and ATws_4_CG10290 and ATws_4_CG10720 and ATws_4_CG10820 and AtCg00070 and AtCg00080 and AtCg00220 and AtCg00270 and AtCg00300 and AtCg00550 and AtCg00560 and AtCg00570 and AtCg00580 and AtCg00690 and AtCg00700 and ATws_4_1G15590 and ATws_4_1G43070 and ATws_4_1G60760 and ATws_4_1G71530 and ATws_4_2G14110 and ATws_4_2G29430 and ATws_4_3G30190 and ATws_4_3G46140 and ATws_4_4G28450

591. photosystem II, EC 1.10.3.9
   2 H2O, water [chloroplast] + 4 H+, proton [chloroplast] + 4 Photon [chloroplast] + 2 Plastoquinone-9 [chloroplast] -> O2, oxygen [chloroplast] + 4 H+, proton [thylakoidLumen] + 2 Plastoquinol-9 [chloroplast]
   Genes: ATws_4_CG10030 and ATws_4_CG10290 and ATws_4_CG10710 and ATws_4_CG10830 and AtCg00070 and AtCg00080 and AtCg00220 and AtCg00270 and AtCg00300 and AtCg00550 and AtCg00560 and AtCg00570 and AtCg00580 and AtCg00690 and AtCg00700 and ATws_4_1G15590 and ATws_4_1G43070 and ATws_4_1G60760 and ATws_4_1G71530 and ATws_4_2G14110 and ATws_4_2G29430 and ATws_4_3G30190 and ATws_4_3G46140 and ATws_4_4G28450

592. photosystem II, EC 1.10.3.9
   2 H2O, water [chloroplast] + 4 H+, proton [chloroplast] + 4 Photon [chloroplast] + 2 Plastoquinone-9 [chloroplast] -> O2, oxygen [chloroplast] + 4 H+, proton [thylakoidLumen] + 2 Plastoquinol-9 [chloroplast]
   Genes: ATws_4_CG10180 and ATws_4_CG10240 and ATws_4_CG10710 and ATws_4_CG10720 and AtCg00070 and AtCg00080 and AtCg00220 and AtCg00270 and AtCg00300 and AtCg00550 and AtCg00560 and AtCg00570 and AtCg00580 and AtCg00690 and AtCg00700 and ATws_4_1G15590 and ATws_4_1G43070 and ATws_4_1G60760 and ATws_4_1G71530 and ATws_4_2G14110 and ATws_4_2G29430 and ATws_4_3G30190 and ATws_4_3G46140 and ATws_4_4G28450

593. photosystem II, EC 1.10.3.9
   2 H2O, water [chloroplast] + 4 H+, proton [chloroplast] + 4 Photon [chloroplast] + 2 Plastoquinone-9 [chloroplast] -> O2, oxygen [chloroplast] + 4 H+, proton [thylakoidLumen] + 2 Plastoquinol-9 [chloroplast]
   Genes: ATws_4_CG10030 and ATws_4_CG10400 and ATws_4_CG10590 and ATws_4_CG10830 and AtCg00070 and AtCg00080 and AtCg00220 and AtCg00270 and AtCg00300 and AtCg00550 and AtCg00560 and AtCg00570 and AtCg00580 and AtCg00690 and AtCg00700 and ATws_4_1G15590 and ATws_4_1G43070 and ATws_4_1G60760 and ATws_4_1G71530 and ATws_4_2G14110 and ATws_4_2G29430 and ATws_4_3G30190 and ATws_4_3G46140 and ATws_4_4G28450

594. photosystem II, EC 1.10.3.9
   2 H2O, water [chloroplast] + 4 H+, proton [chloroplast] + 4 Photon [chloroplast] + 2 Plastoquinone-9 [chloroplast] -> O2, oxygen [chloroplast] + 4 H+, proton [thylakoidLumen] + 2 Plastoquinol-9 [chloroplast]
   Genes: ATws_4_CG10180 and ATws_4_CG10240 and ATws_4_CG10590 and ATws_4_CG10830 and AtCg00070 and AtCg00080 and AtCg00220 and AtCg00270 and AtCg00300 and AtCg00550 and AtCg00560 and AtCg00570 and AtCg00580 and AtCg00690 and AtCg00700 and ATws_4_1G15590 and ATws_4_1G43070 and ATws_4_1G60760 and ATws_4_1G71530 and ATws_4_2G14110 and ATws_4_2G29430 and ATws_4_3G30190 and ATws_4_3G46140 and ATws_4_4G28450

595. photosystem II, EC 1.10.3.9
   2 H2O, water [chloroplast] + 4 H+, proton [chloroplast] + 4 Photon [chloroplast] + 2 Plastoquinone-9 [chloroplast] -> O2, oxygen [chloroplast] + 4 H+, proton [thylakoidLumen] + 2 Plastoquinol-9 [chloroplast]
   Genes: ATws_4_CG10110 and ATws_4_CG10290 and ATws_4_CG10710 and ATws_4_CG10720 and AtCg00070 and AtCg00080 and AtCg00220 and AtCg00270 and AtCg00300 and AtCg00550 and AtCg00560 and AtCg00570 and AtCg00580 and AtCg00690 and AtCg00700 and ATws_4_1G15590 and ATws_4_1G43070 and ATws_4_1G60760 and ATws_4_1G71530 and ATws_4_2G14110 and ATws_4_2G29430 and ATws_4_3G30190 and ATws_4_3G46140 and ATws_4_4G28450

596. photosystem II, EC 1.10.3.9
   2 H2O, water [chloroplast] + 4 H+, proton [chloroplast] + 4 Photon [chloroplast] + 2 Plastoquinone-9 [chloroplast] -> O2, oxygen [chloroplast] + 4 H+, proton [thylakoidLumen] + 2 Plastoquinol-9 [chloroplast]
   Genes: ATws_4_CG10110 and ATws_4_CG10400 and ATws_4_CG10590 and ATws_4_CG10720 and AtCg00070 and AtCg00080 and AtCg00220 and AtCg00270 and AtCg00300 and AtCg00550 and AtCg00560 and AtCg00570 and AtCg00580 and AtCg00690 and AtCg00700 and ATws_4_1G15590 and ATws_4_1G43070 and ATws_4_1G60760 and ATws_4_1G71530 and ATws_4_2G14110 and ATws_4_2G29430 and ATws_4_3G30190 and ATws_4_3G46140 and ATws_4_4G28450

597. photosystem II, EC 1.10.3.9
   2 H2O, water [chloroplast] + 4 H+, proton [chloroplast] + 4 Photon [chloroplast] + 2 Plastoquinone-9 [chloroplast] -> O2, oxygen [chloroplast] + 4 H+, proton [thylakoidLumen] + 2 Plastoquinol-9 [chloroplast]
   Genes: ATws_4_CG10400 and ATws_4_CG10710 and ATws_4_CG10830 and ATws_4_CG11260 and AtCg00070 and AtCg00080 and AtCg00220 and AtCg00270 and AtCg00300 and AtCg00550 and AtCg00560 and AtCg00570 and AtCg00580 and AtCg00690 and AtCg00700 and ATws_4_1G15590 and ATws_4_1G43070 and ATws_4_1G60760 and ATws_4_1G71530 and ATws_4_2G14110 and ATws_4_2G29430 and ATws_4_3G30190 and ATws_4_4G28450 and ATws_4_5G64980

598. photosystem II, EC 1.10.3.9
   2 H2O, water [chloroplast] + 4 H+, proton [chloroplast] + 4 Photon [chloroplast] + 2 Plastoquinone-9 [chloroplast] -> O2, oxygen [chloroplast] + 4 H+, proton [thylakoidLumen] + 2 Plastoquinol-9 [chloroplast]
   Genes: ATws_4_CG10180 and ATws_4_CG10400 and ATws_4_CG10720 and ATws_4_CG10820 and AtCg00070 and AtCg00080 and AtCg00220 and AtCg00270 and AtCg00300 and AtCg00550 and AtCg00560 and AtCg00570 and AtCg00580 and AtCg00690 and AtCg00700 and ATws_4_1G15590 and ATws_4_1G43070 and ATws_4_1G60760 and ATws_4_1G71530 and ATws_4_2G14110 and ATws_4_2G29430 and ATws_4_3G30190 and ATws_4_4G28450 and ATws_4_5G64980

599. photosystem II, EC 1.10.3.9
   2 H2O, water [chloroplast] + 4 H+, proton [chloroplast] + 4 Photon [chloroplast] + 2 Plastoquinone-9 [chloroplast] -> O2, oxygen [chloroplast] + 4 H+, proton [thylakoidLumen] + 2 Plastoquinol-9 [chloroplast]
   Genes: ATws_4_CG10110 and ATws_4_CG10290 and ATws_4_CG10590 and ATws_4_CG10830 and AtCg00070 and AtCg00080 and AtCg00220 and AtCg00270 and AtCg00300 and AtCg00550 and AtCg00560 and AtCg00570 and AtCg00580 and AtCg00690 and AtCg00700 and ATws_4_1G15590 and ATws_4_1G43070 and ATws_4_1G60760 and ATws_4_1G71530 and ATws_4_2G14110 and ATws_4_2G29430 and ATws_4_3G30190 and ATws_4_3G46140 and ATws_4_4G28450

600. photosystem II, EC 1.10.3.9
   2 H2O, water [chloroplast] + 4 H+, proton [chloroplast] + 4 Photon [chloroplast] + 2 Plastoquinone-9 [chloroplast] -> O2, oxygen [chloroplast] + 4 H+, proton [thylakoidLumen] + 2 Plastoquinol-9 [chloroplast]
   Genes: ATws_4_CG10030 and ATws_4_CG10240 and ATws_4_CG10720 and ATws_4_CG10820 and AtCg00070 and AtCg00080 and AtCg00220 and AtCg00270 and AtCg00300 and AtCg00550 and AtCg00560 and AtCg00570 and AtCg00580 and AtCg00690 and AtCg00700 and ATws_4_1G15590 and ATws_4_1G43070 and ATws_4_1G60760 and ATws_4_1G71530 and ATws_4_2G14110 and ATws_4_2G29430 and ATws_4_3G30190 and ATws_4_3G46140 and ATws_4_4G28450

601. photosystem II, EC 1.10.3.9
   2 H2O, water [chloroplast] + 4 H+, proton [chloroplast] + 4 Photon [chloroplast] + 2 Plastoquinone-9 [chloroplast] -> O2, oxygen [chloroplast] + 4 H+, proton [thylakoidLumen] + 2 Plastoquinol-9 [chloroplast]
   Genes: ATws_4_CG10030 and ATws_4_CG10240 and ATws_4_CG10710 and ATws_4_CG10830 and AtCg00070 and AtCg00080 and AtCg00220 and AtCg00270 and AtCg00300 and AtCg00550 and AtCg00560 and AtCg00570 and AtCg00580 and AtCg00690 and AtCg00700 and ATws_4_1G15590 and ATws_4_1G43070 and ATws_4_1G60760 and ATws_4_1G71530 and ATws_4_2G14110 and ATws_4_2G29430 and ATws_4_3G30190 and ATws_4_3G46140 and ATws_4_4G28450

602. photosystem II, EC 1.10.3.9
   2 H2O, water [chloroplast] + 4 H+, proton [chloroplast] + 4 Photon [chloroplast] + 2 Plastoquinone-9 [chloroplast] -> O2, oxygen [chloroplast] + 4 H+, proton [thylakoidLumen] + 2 Plastoquinol-9 [chloroplast]
   Genes: ATws_4_CG10180 and ATws_4_CG10290 and ATws_4_CG10590 and ATws_4_CG10720 and AtCg00070 and AtCg00080 and AtCg00220 and AtCg00270 and AtCg00300 and AtCg00550 and AtCg00560 and AtCg00570 and AtCg00580 and AtCg00690 and AtCg00700 and ATws_4_1G15590 and ATws_4_1G43070 and ATws_4_1G60760 and ATws_4_1G71530 and ATws_4_2G14110 and ATws_4_2G29430 and ATws_4_3G30190 and ATws_4_3G46140 and ATws_4_4G28450

603. photosystem II, EC 1.10.3.9
   2 H2O, water [chloroplast] + 4 H+, proton [chloroplast] + 4 Photon [chloroplast] + 2 Plastoquinone-9 [chloroplast] -> O2, oxygen [chloroplast] + 4 H+, proton [thylakoidLumen] + 2 Plastoquinol-9 [chloroplast]
   Genes: ATws_4_CG10110 and ATws_4_CG10240 and ATws_4_CG10710 and ATws_4_CG10720 and AtCg00070 and AtCg00080 and AtCg00220 and AtCg00270 and AtCg00300 and AtCg00550 and AtCg00560 and AtCg00570 and AtCg00580 and AtCg00690 and AtCg00700 and ATws_4_1G15590 and ATws_4_1G43070 and ATws_4_1G60760 and ATws_4_1G71530 and ATws_4_2G14110 and ATws_4_2G29430 and ATws_4_3G30190 and ATws_4_3G46140 and ATws_4_4G28450

604. photosystem II, EC 1.10.3.9
   2 H2O, water [chloroplast] + 4 H+, proton [chloroplast] + 4 Photon [chloroplast] + 2 Plastoquinone-9 [chloroplast] -> O2, oxygen [chloroplast] + 4 H+, proton [thylakoidLumen] + 2 Plastoquinol-9 [chloroplast]
   Genes: ATws_4_CG10110 and ATws_4_CG10240 and ATws_4_CG10590 and ATws_4_CG10830 and AtCg00070 and AtCg00080 and AtCg00220 and AtCg00270 and AtCg00300 and AtCg00550 and AtCg00560 and AtCg00570 and AtCg00580 and AtCg00690 and AtCg00700 and ATws_4_1G15590 and ATws_4_1G43070 and ATws_4_1G60760 and ATws_4_1G71530 and ATws_4_2G14110 and ATws_4_2G29430 and ATws_4_3G30190 and ATws_4_3G46140 and ATws_4_4G28450

605. photosystem II, EC 1.10.3.9
   2 H2O, water [chloroplast] + 4 H+, proton [chloroplast] + 4 Photon [chloroplast] + 2 Plastoquinone-9 [chloroplast] -> O2, oxygen [chloroplast] + 4 H+, proton [thylakoidLumen] + 2 Plastoquinol-9 [chloroplast]
   Genes: ATws_4_CG10030 and ATws_4_CG10290 and ATws_4_CG10710 and ATws_4_CG10720 and AtCg00070 and AtCg00080 and AtCg00220 and AtCg00270 and AtCg00300 and AtCg00550 and AtCg00560 and AtCg00570 and AtCg00580 and AtCg00690 and AtCg00700 and ATws_4_1G15590 and ATws_4_1G43070 and ATws_4_1G60760 and ATws_4_1G71530 and ATws_4_2G14110 and ATws_4_2G29430 and ATws_4_3G30190 and ATws_4_3G46140 and ATws_4_4G28450

606. photosystem II, EC 1.10.3.9
   2 H2O, water [chloroplast] + 4 H+, proton [chloroplast] + 4 Photon [chloroplast] + 2 Plastoquinone-9 [chloroplast] -> O2, oxygen [chloroplast] + 4 H+, proton [thylakoidLumen] + 2 Plastoquinol-9 [chloroplast]
   Genes: ATws_4_CG10030 and ATws_4_CG10400 and ATws_4_CG10590 and ATws_4_CG10720 and AtCg00070 and AtCg00080 and AtCg00220 and AtCg00270 and AtCg00300 and AtCg00550 and AtCg00560 and AtCg00570 and AtCg00580 and AtCg00690 and AtCg00700 and ATws_4_1G15590 and ATws_4_1G43070 and ATws_4_1G60760 and ATws_4_1G71530 and ATws_4_2G14110 and ATws_4_2G29430 and ATws_4_3G30190 and ATws_4_3G46140 and ATws_4_4G28450

607. photosystem II, EC 1.10.3.9
   2 H2O, water [chloroplast] + 4 H+, proton [chloroplast] + 4 Photon [chloroplast] + 2 Plastoquinone-9 [chloroplast] -> O2, oxygen [chloroplast] + 4 H+, proton [thylakoidLumen] + 2 Plastoquinol-9 [chloroplast]
   Genes: ATws_4_CG10030 and ATws_4_CG10290 and ATws_4_CG10590 and ATws_4_CG10830 and AtCg00070 and AtCg00080 and AtCg00220 and AtCg00270 and AtCg00300 and AtCg00550 and AtCg00560 and AtCg00570 and AtCg00580 and AtCg00690 and AtCg00700 and ATws_4_1G15590 and ATws_4_1G43070 and ATws_4_1G60760 and ATws_4_1G71530 and ATws_4_2G14110 and ATws_4_2G29430 and ATws_4_3G30190 and ATws_4_3G46140 and ATws_4_4G28450

608. photosystem II, EC 1.10.3.9
   2 H2O, water [chloroplast] + 4 H+, proton [chloroplast] + 4 Photon [chloroplast] + 2 Plastoquinone-9 [chloroplast] -> O2, oxygen [chloroplast] + 4 H+, proton [thylakoidLumen] + 2 Plastoquinol-9 [chloroplast]
   Genes: ATws_4_CG10180 and ATws_4_CG10240 and ATws_4_CG10590 and ATws_4_CG10720 and AtCg00070 and AtCg00080 and AtCg00220 and AtCg00270 and AtCg00300 and AtCg00550 and AtCg00560 and AtCg00570 and AtCg00580 and AtCg00690 and AtCg00700 and ATws_4_1G15590 and ATws_4_1G43070 and ATws_4_1G60760 and ATws_4_1G71530 and ATws_4_2G14110 and ATws_4_2G29430 and ATws_4_3G30190 and ATws_4_3G46140 and ATws_4_4G28450

609. photosystem II, EC 1.10.3.9
   2 H2O, water [chloroplast] + 4 H+, proton [chloroplast] + 4 Photon [chloroplast] + 2 Plastoquinone-9 [chloroplast] -> O2, oxygen [chloroplast] + 4 H+, proton [thylakoidLumen] + 2 Plastoquinol-9 [chloroplast]
   Genes: ATws_4_CG10180 and ATws_4_CG10400 and ATws_4_CG10710 and ATws_4_CG10830 and AtCg00070 and AtCg00080 and AtCg00220 and AtCg00270 and AtCg00300 and AtCg00550 and AtCg00560 and AtCg00570 and AtCg00580 and AtCg00690 and AtCg00700 and ATws_4_1G15590 and ATws_4_1G43070 and ATws_4_1G60760 and ATws_4_1G71530 and ATws_4_2G14110 and ATws_4_2G29430 and ATws_4_3G30190 and ATws_4_4G28450 and ATws_4_5G64980

610. photosystem II, EC 1.10.3.9
   2 H2O, water [chloroplast] + 4 H+, proton [chloroplast] + 4 Photon [chloroplast] + 2 Plastoquinone-9 [chloroplast] -> O2, oxygen [chloroplast] + 4 H+, proton [thylakoidLumen] + 2 Plastoquinol-9 [chloroplast]
   Genes: ATws_4_CG10110 and ATws_4_CG10290 and ATws_4_CG10590 and ATws_4_CG10720 and AtCg00070 and AtCg00080 and AtCg00220 and AtCg00270 and AtCg00300 and AtCg00550 and AtCg00560 and AtCg00570 and AtCg00580 and AtCg00690 and AtCg00700 and ATws_4_1G15590 and ATws_4_1G43070 and ATws_4_1G60760 and ATws_4_1G71530 and ATws_4_2G14110 and ATws_4_2G29430 and ATws_4_3G30190 and ATws_4_3G46140 and ATws_4_4G28450

611. photosystem II, EC 1.10.3.9
   2 H2O, water [chloroplast] + 4 H+, proton [chloroplast] + 4 Photon [chloroplast] + 2 Plastoquinone-9 [chloroplast] -> O2, oxygen [chloroplast] + 4 H+, proton [thylakoidLumen] + 2 Plastoquinol-9 [chloroplast]
   Genes: ATws_4_CG10030 and ATws_4_CG10240 and ATws_4_CG10710 and ATws_4_CG10720 and AtCg00070 and AtCg00080 and AtCg00220 and AtCg00270 and AtCg00300 and AtCg00550 and AtCg00560 and AtCg00570 and AtCg00580 and AtCg00690 and AtCg00700 and ATws_4_1G15590 and ATws_4_1G43070 and ATws_4_1G60760 and ATws_4_1G71530 and ATws_4_2G14110 and ATws_4_2G29430 and ATws_4_3G30190 and ATws_4_3G46140 and ATws_4_4G28450

612. photosystem II, EC 1.10.3.9
   2 H2O, water [chloroplast] + 4 H+, proton [chloroplast] + 4 Photon [chloroplast] + 2 Plastoquinone-9 [chloroplast] -> O2, oxygen [chloroplast] + 4 H+, proton [thylakoidLumen] + 2 Plastoquinol-9 [chloroplast]
   Genes: ATws_4_CG10030 and ATws_4_CG10240 and ATws_4_CG10590 and ATws_4_CG10830 and AtCg00070 and AtCg00080 and AtCg00220 and AtCg00270 and AtCg00300 and AtCg00550 and AtCg00560 and AtCg00570 and AtCg00580 and AtCg00690 and AtCg00700 and ATws_4_1G15590 and ATws_4_1G43070 and ATws_4_1G60760 and ATws_4_1G71530 and ATws_4_2G14110 and ATws_4_2G29430 and ATws_4_3G30190 and ATws_4_3G46140 and ATws_4_4G28450

613. photosystem II, EC 1.10.3.9
   2 H2O, water [chloroplast] + 4 H+, proton [chloroplast] + 4 Photon [chloroplast] + 2 Plastoquinone-9 [chloroplast] -> O2, oxygen [chloroplast] + 4 H+, proton [thylakoidLumen] + 2 Plastoquinol-9 [chloroplast]
   Genes: ATws_4_CG10110 and ATws_4_CG10240 and ATws_4_CG10590 and ATws_4_CG10720 and AtCg00070 and AtCg00080 and AtCg00220 and AtCg00270 and AtCg00300 and AtCg00550 and AtCg00560 and AtCg00570 and AtCg00580 and AtCg00690 and AtCg00700 and ATws_4_1G15590 and ATws_4_1G43070 and ATws_4_1G60760 and ATws_4_1G71530 and ATws_4_2G14110 and ATws_4_2G29430 and ATws_4_3G30190 and ATws_4_3G46140 and ATws_4_4G28450

614. photosystem II, EC 1.10.3.9
   2 H2O, water [chloroplast] + 4 H+, proton [chloroplast] + 4 Photon [chloroplast] + 2 Plastoquinone-9 [chloroplast] -> O2, oxygen [chloroplast] + 4 H+, proton [thylakoidLumen] + 2 Plastoquinol-9 [chloroplast]
   Genes: ATws_4_CG10030 and ATws_4_CG10290 and ATws_4_CG10590 and ATws_4_CG10720 and AtCg00070 and AtCg00080 and AtCg00220 and AtCg00270 and AtCg00300 and AtCg00550 and AtCg00560 and AtCg00570 and AtCg00580 and AtCg00690 and AtCg00700 and ATws_4_1G15590 and ATws_4_1G43070 and ATws_4_1G60760 and ATws_4_1G71530 and ATws_4_2G14110 and ATws_4_2G29430 and ATws_4_3G30190 and ATws_4_3G46140 and ATws_4_4G28450

615. photosystem II, EC 1.10.3.9
   2 H2O, water [chloroplast] + 4 H+, proton [chloroplast] + 4 Photon [chloroplast] + 2 Plastoquinone-9 [chloroplast] -> O2, oxygen [chloroplast] + 4 H+, proton [thylakoidLumen] + 2 Plastoquinol-9 [chloroplast]
   Genes: ATws_4_CG10030 and ATws_4_CG10240 and ATws_4_CG10590 and ATws_4_CG10720 and AtCg00070 and AtCg00080 and AtCg00220 and AtCg00270 and AtCg00300 and AtCg00550 and AtCg00560 and AtCg00570 and AtCg00580 and AtCg00690 and AtCg00700 and ATws_4_1G15590 and ATws_4_1G43070 and ATws_4_1G60760 and ATws_4_1G71530 and ATws_4_2G14110 and ATws_4_2G29430 and ATws_4_3G30190 and ATws_4_3G46140 and ATws_4_4G28450

616. photosystem II, EC 1.10.3.9
   2 H2O, water [chloroplast] + 4 H+, proton [chloroplast] + 4 Photon [chloroplast] + 2 Plastoquinone-9 [chloroplast] -> O2, oxygen [chloroplast] + 4 H+, proton [thylakoidLumen] + 2 Plastoquinol-9 [chloroplast]
   Genes: ATws_4_CG10400 and ATws_4_CG10820 and ATws_4_CG10830 and ATws_4_CG11260 and AtCg00070 and AtCg00080 and AtCg00220 and AtCg00270 and AtCg00300 and AtCg00550 and AtCg00560 and AtCg00570 and AtCg00580 and AtCg00690 and AtCg00700 and ATws_4_1G15590 and ATws_4_1G43070 and ATws_4_1G60760 and ATws_4_1G71530 and ATws_4_2G14110 and ATws_4_2G29430 and ATws_4_3G30190 and ATws_4_3G46140 and ATws_4_4G15270

617. photosystem II, EC 1.10.3.9
   2 H2O, water [chloroplast] + 4 H+, proton [chloroplast] + 4 Photon [chloroplast] + 2 Plastoquinone-9 [chloroplast] -> O2, oxygen [chloroplast] + 4 H+, proton [thylakoidLumen] + 2 Plastoquinol-9 [chloroplast]
   Genes: ATws_4_CG10400 and ATws_4_CG10720 and ATws_4_CG10820 and ATws_4_CG11260 and AtCg00070 and AtCg00080 and AtCg00220 and AtCg00270 and AtCg00300 and AtCg00550 and AtCg00560 and AtCg00570 and AtCg00580 and AtCg00690 and AtCg00700 and ATws_4_1G15590 and ATws_4_1G43070 and ATws_4_1G60760 and ATws_4_1G71530 and ATws_4_2G14110 and ATws_4_2G29430 and ATws_4_3G30190 and ATws_4_3G46140 and ATws_4_4G15270

618. photosystem II, EC 1.10.3.9
   2 H2O, water [chloroplast] + 4 H+, proton [chloroplast] + 4 Photon [chloroplast] + 2 Plastoquinone-9 [chloroplast] -> O2, oxygen [chloroplast] + 4 H+, proton [thylakoidLumen] + 2 Plastoquinol-9 [chloroplast]
   Genes: ATws_4_CG10400 and ATws_4_CG10710 and ATws_4_CG10830 and ATws_4_CG11260 and AtCg00070 and AtCg00080 and AtCg00220 and AtCg00270 and AtCg00300 and AtCg00550 and AtCg00560 and AtCg00570 and AtCg00580 and AtCg00690 and AtCg00700 and ATws_4_1G15590 and ATws_4_1G43070 and ATws_4_1G60760 and ATws_4_1G71530 and ATws_4_2G14110 and ATws_4_2G29430 and ATws_4_3G30190 and ATws_4_3G46140 and ATws_4_4G15270

619. photosystem II, EC 1.10.3.9
   2 H2O, water [chloroplast] + 4 H+, proton [chloroplast] + 4 Photon [chloroplast] + 2 Plastoquinone-9 [chloroplast] -> O2, oxygen [chloroplast] + 4 H+, proton [thylakoidLumen] + 2 Plastoquinol-9 [chloroplast]
   Genes: ATws_4_CG10290 and ATws_4_CG10820 and ATws_4_CG10830 and ATws_4_CG11260 and AtCg00070 and AtCg00080 and AtCg00220 and AtCg00270 and AtCg00300 and AtCg00550 and AtCg00560 and AtCg00570 and AtCg00580 and AtCg00690 and AtCg00700 and ATws_4_1G15590 and ATws_4_1G43070 and ATws_4_1G60760 and ATws_4_1G71530 and ATws_4_2G14110 and ATws_4_2G29430 and ATws_4_3G30190 and ATws_4_3G46140 and ATws_4_4G15270

620. photosystem II, EC 1.10.3.9
   2 H2O, water [chloroplast] + 4 H+, proton [chloroplast] + 4 Photon [chloroplast] + 2 Plastoquinone-9 [chloroplast] -> O2, oxygen [chloroplast] + 4 H+, proton [thylakoidLumen] + 2 Plastoquinol-9 [chloroplast]
   Genes: ATws_4_CG10180 and ATws_4_CG10290 and ATws_4_CG10820 and ATws_4_CG10830 and AtCg00070 and AtCg00080 and AtCg00220 and AtCg00270 and AtCg00300 and AtCg00550 and AtCg00560 and AtCg00570 and AtCg00580 and AtCg00690 and AtCg00700 and ATws_4_1G15590 and ATws_4_1G43070 and ATws_4_1G60760 and ATws_4_1G71530 and ATws_4_2G14110 and ATws_4_2G29430 and ATws_4_3G30190 and ATws_4_4G28450 and ATws_4_5G64980

Subsystem: Lightreactions